One subsystem of Nostoc-punctiforme (paromita98/RECONSTRUCTION-OF-GENOME-SCALE-METABOLIC-MODEL), a genome-scale metabolic model of Nostoc punctiforme: 4 reactions and 1 gene.

reaction | equation | compartment | EC | gene rule | PMID
phosphoenolpyruvate:N-acetyl-D-mannosamine C-(1-carboxyvinyl)transferase (phosphate-hydrolysing, 2-carboxy-2-oxoethyl-forming) | H2O + Phosphoenolpyruvate + N-Acetyl-D-mannosamine → Phosphate + Neu5Ac | cytosol | 2.5.1.56, 4.1.3.19 | NC_010628_1_815572_814520 | -
phosphoenolpyruvate:N-acetyl-D-mannosamine-6-phosphate C-(1-carboxyvinyl)transferase (phosphate-hydrolysing, 2-carboxy-2-oxoethyl-forming) | H2O + H+ + Phosphoenolpyruvate + N-Acetylmannosamine 6-phosphate → Phosphate + N-Acetylneuraminate 9-phosphate | cytosol | 2.5.1.56, 4.1.3.19 | NC_010628_1_815572_814520 | -
phosphoenolpyruvate:N-acetyl-D-mannosamine C-(1-carboxyvinyl)transferase (phosphate-hydrolysing, 2-carboxy-2-oxoethyl-forming) | H2O + Phosphoenolpyruvate + N-Acetyl-D-mannosamine → Phosphate + 5-acetamido-3,5-dideoxy-D-glycero-alpha-D-galacto-non-2-ulopyranosonate | cytosol | 2.5.1.56, 4.1.3.19 | NC_010628_1_815572_814520 | -
phosphoenolpyruvate:N-acetyl-D-mannosamine C-(1-carboxyvinyl)transferase (phosphate-hydrolysing, 2-carboxy-2-oxoethyl-forming) | H2O + Phosphoenolpyruvate + N-Acetyl-D-mannosamine → Phosphate + 5-acetamido-3,5-dideoxy-D-glycero-beta-D-galacto-non-2-ulopyranosonate | cytosol | 2.5.1.56, 4.1.3.19 | NC_010628_1_815572_814520 | -

Subsystem: CMP-N-acetylneuraminate biosynthesis II (bacteria)